Sphingolipid metabolism in Alistipes shahii WAL 8301
Subsystem of Path2Models BMID000000142079, a genome-scale metabolic model of Alistipes shahii WAL 8301. It holds 3 reactions and 4 genes.
The model assigns no subsystems; reactions are grouped by the KEGG pathway of their KEGG reaction, so a group may be only a fragment of its pathway. Arrows are two-way because the pipeline did not curate directions.

reaction | equation | compartment | EC | gene rule | PMID
Digalactosylceramide galactohydrolase | H2O + lactosyl-N-acylsphingosine <=> D-galactosyl-N-acylsphingosine + D-galactopyranose | intracellular | 3.2.1.22 | AL1_00380 or AL1_16560 or AL1_25580 | -
D-Glucosyl-N-acylsphingosine glucohydrolase | H2O + beta-D-glucosyl-(1<->1)-ceramide <=> N-acylsphingosine + D-glucopyranose | intracellular | 3.2.1.45, 3.2.1.62 | AL1_02150 | -
UDP-glucose:N-acylsphingosine D-glucosyltransferase | H(+) + UDP + beta-D-glucosyl-(1<->1)-ceramide <=> N-acylsphingosine + UDP-D-glucose(2-) | intracellular | 2.4.1.80 | AL1_02150 | -